KBase model GCF_000242255.2: Exchange and demand reactions
Organism: Frateuria aurantia DSM 6220
103 reactions.

Boundary reactions, extracellular space, leaves the system: Gly-Gln; L-Serine; Gly-Cys; D-Alanine; L-Aspartate; D-Mannitol; Ubiquinone-8; L-methionine R-oxide; Sulfoacetate; Deoxyguanosine; hexanesulfonate; Gly-Met; Taurine; Thymidine; L-Cysteate; Inosine; gly-asp-L; N-Acetyl-D-glucosamine; D-Glucarate; Deoxycytidine; Gly-Phe; Thyminose; Isethionate; D-Methionine; Sorbitol; Hg2+; Sucrose; Maltose; MOPS; Ala-His; Adenosine; Ursin; Uridine; Cys-Gly; Ala-Gln; Cd2+; L-alanylglycine; Ala-Leu; L-Methionine S-oxide; L-Glutamate; GLUM; L-Arabinose; Pb; L-Methionine; CO2; Gly-Tyr; Galactose; ala-L-asp-L; Gly-Leu; methanesulfonate; ala-L-glu-L; gly-glu-L; Cytidine; Deoxyadenosine; met-L-ala-L; D-Mucic acid; Deoxyinosine; Xylose; D-Galactonate; Ubiquinol-8; 4-Hydroxy-benzylalcohol; D-Ribose; gly-pro-L; Glycerol; PPi; TRHL; L-Proline; 2-keto-3-deoxygluconate; Deoxyuridine; ethanesulfonate; Glycine; Salicin; Dulcose; D-Mannose; XAN; 2-Oxoglutarate; HYXN; D-Serine; butanesulfonate; Glycolaldehyde; ala-L-Thr-L; gly-asn-L; D-Fructose.

Boundary reactions, extracellular space, both ways: Fe2+; Ca2+; O2; H+; Sulfate; Cl-; Mn2+; fe3; K+; Co2+; Phosphate; Cu2+; Mg; Zn2+; D-Glucose; NH3; Na+; H2O.

Boundary reactions, cytosol, leaves the system: Biomass; S-Adenosyl-4-methylthio-2-oxobutanoate.